CDP-diacylglycerol biosynthesis III in an organism or community that the file does not name
Subsystem of output (mishakula-group/BioEMMA_article), a genome-scale metabolic model of an organism or community that the file does not name. It holds 34 reactions and 5 genes.

reaction | equation | compartment | EC | gene rule | PMID
rxn00611_c0: sn-Glycerol-3-phosphate:NAD+ 2-oxidoreductase | H+ + NADH + Glycerone-phosphate => NAD + Glycerol-3-phosphate | cytosol | 1.1.1.94 | BJKHBEAE_02169 | -
rxn00612_c0: sn-Glycerol-3-phosphate:NADP+ 2-oxidoreductase | H+ + NADPH + Glycerone-phosphate => NADP + Glycerol-3-phosphate | cytosol | 1.1.1.94 | BJKHBEAE_02169 | -
rxn06141_c0: Acyl-CoA:2-acyl-sn-glycerol-3-phosphate O-acyltransferase | Acyl-CoA + 2-Acyl-sn-glycerol 3-phosphate => H+ + CoA + 1,2-diacyl-sn-glycerol 3-phosphate | cytosol | 2.3.1.51 | BJKHBEAE_03511 or BJKHBEAE_03580 | -
rxn06043_c0: CTP:phosphatidate cytidyltransferase | CTP + 1,2-diacyl-sn-glycerol 3-phosphate <=> PPi + H+ + CDP-diacylglycerol | cytosol | 2.7.7.41 | BJKHBEAE_01666 or BJKHBEAE_04175 | -
rxn08083_c0: 1-tetradecanoyl-sn-glycerol 3-phosphate O-acyltransferase (n-C12:0) | H+ + Dodecanoyl-ACP + 1-dodecanoyl-sn-glycerol 3-phosphate => ACP + 1,2-didodecanoyl-sn-glycerol 3-phosphate | cytosol | 2.3.1.51 | BJKHBEAE_03511 or BJKHBEAE_03580 | -
rxn08084_c0: 1-tetradecanoyl-sn-glycerol 3-phosphate O-acyltransferase (n-C14:0) | H+ + Myristoyl-ACP + 1-tetradecanoyl-sn-glycerol 3-phosphate <=> ACP + 1,2-ditetradecanoyl-sn-glycerol 3-phosphate | cytosol | 2.3.1.51 | BJKHBEAE_03511 or BJKHBEAE_03580 | -
rxn08307_c0: CDP-diacylglycerol synthetase (n-C14:0) | CTP + 1,2-ditetradecanoyl-sn-glycerol 3-phosphate => PPi + H+ + CDP-1,2-ditetradecanoylglycerol | cytosol | 2.7.7.41 | BJKHBEAE_01666 or BJKHBEAE_04175 | -
rxn08306_c0: CDP-diacylglycerol synthetase (n-C12:0) | CTP + 1,2-didodecanoyl-sn-glycerol 3-phosphate => PPi + H+ + CDP-1,2-didodecanoylglycerol | cytosol | 2.7.7.41 | BJKHBEAE_01666 or BJKHBEAE_04175 | -
rxn08085_c0: 1-tetradec-7-enoyl-sn-glycerol 3-phosphate O-acyltransferase (n-C14:1) | Tetradecenoyl-ACP + 1-tetradec-7-enoyl-sn-glycerol 3-phosphate => ACP + 1,2-ditetradec-7-enoyl-sn-glycerol 3-phosphate | cytosol | 2.3.1.51 | BJKHBEAE_03511 or BJKHBEAE_03580 | -
rxn08308_c0: CDP-diacylglycerol synthetase (n-C14:1) | CTP + 1,2-ditetradec-7-enoyl-sn-glycerol 3-phosphate => PPi + H+ + CDP-1,2-ditetradec-7-enoylglycerol | cytosol | 2.7.7.41 | BJKHBEAE_01666 or BJKHBEAE_04175 | -
rxn08086_c0: 1-hexadecanoyl-sn-glycerol 3-phosphate O-acyltransferase (n-C16:0) | Palmitoyl-ACP + 1-hexadecanoyl-sn-glycerol 3-phosphate => ACP + 1,2-dihexadecanoyl-sn-glycerol 3-phosphate | cytosol | 2.3.1.51 | BJKHBEAE_03511 or BJKHBEAE_03580 | -
rxn08309_c0: CDP-diacylglycerol synthetase (n-C16:0) | CTP + 1,2-dihexadecanoyl-sn-glycerol 3-phosphate => PPi + H+ + CDP-1,2-dihexadecanoylglycerol | cytosol | 2.7.7.41 | BJKHBEAE_01666 or BJKHBEAE_04175 | -
rxn08087_c0: 1-hexadec-7-enoyl-sn-glycerol 3-phosphate O-acyltransferase (n-C16:1) | Hexadecenoyl-ACP + 1-hexadec-9-enoyl-sn-glycerol 3-phosphate => ACP + 1,2-dihexadec-9-enoyl-sn-glycerol 3-phosphate | cytosol | 2.3.1.51 | BJKHBEAE_03511 or BJKHBEAE_03580 | -
rxn08310_c0: CDP-diacylglycerol synthetase (n-C16:1) | CTP + 1,2-dihexadec-9-enoyl-sn-glycerol 3-phosphate => PPi + H+ + CDP-1,2-dihexadec-9-enoylglycerol | cytosol | 2.7.7.41 | BJKHBEAE_01666 or BJKHBEAE_04175 | -
rxn08088_c0: 1-octadecanoyl-sn-glycerol 3-phosphate O-acyltransferase (n-C18:0) | H+ + Octadecanoyl-ACP + 1-octadecanoyl-sn-glycerol 3-phosphate => ACP + 1,2-dioctadecanoyl-sn-glycerol 3-phosphate | cytosol | 2.3.1.51 | BJKHBEAE_03511 or BJKHBEAE_03580 | -
rxn08311_c0: CDP-diacylglycerol synthetase (n-C18:0) | CTP + 1,2-dioctadecanoyl-sn-glycerol 3-phosphate => PPi + H+ + CDP-1,2-dioctadecanoylglycerol | cytosol | 2.7.7.41 | BJKHBEAE_01666 or BJKHBEAE_04175 | -
rxn08089_c0: 1-octadec-7-enoyl-sn-glycerol 3-phosphate O-acyltransferase (n-C18:1) | Octadecenoyl-ACP + 1-octadec-11-enoyl-sn-glycerol 3-phosphate => ACP + 1,2-dioctadec-11-enoyl-sn-glycerol 3-phosphate | cytosol | 2.3.1.51 | BJKHBEAE_03511 or BJKHBEAE_03580 | -
rxn08312_c0: CDP-diacylglycerol synthetase (n-C18:1) | CTP + 1,2-dioctadec-11-enoyl-sn-glycerol 3-phosphate => PPi + H+ + CDP-1,2-dioctadec-11-enoylglycerol | cytosol | 2.7.7.41 | BJKHBEAE_01666 or BJKHBEAE_04175 | -
rxn10211_c0: palmitoyl-1-acylglycerol-3-phosphate O-acyltransferase | Palmitoyl-CoA + 1-hexadecanoyl-sn-glycerol 3-phosphate => CoA + 1,2-dihexadecanoyl-sn-glycerol 3-phosphate | cytosol | 2.3.1.51 | BJKHBEAE_03511 or BJKHBEAE_03580 | -
rxn10212_c0: myristoyl-1-acylglycerol-3-phosphate O-acyltransferase | H+ + Myristoyl-CoA + 1-tetradecanoyl-sn-glycerol 3-phosphate => CoA + 1,2-ditetradecanoyl-sn-glycerol 3-phosphate | cytosol | 2.3.1.51 | BJKHBEAE_03511 or BJKHBEAE_03580 | -
rxn10213_c0: stearoyl-1-acylglycerol-3-phosphate O-acyltransferase | H+ + strcoa + 1-octadecanoyl-sn-glycerol 3-phosphate => CoA + 1,2-dioctadecanoyl-sn-glycerol 3-phosphate | cytosol | 2.3.1.51 | BJKHBEAE_03511 or BJKHBEAE_03580 | -
rxn10214_c0: isoheptadecanoyl-1-acylglycerol-3-phosphate O-acyltransferase | fa11coa + 1-isoheptadecanoyl-sn-glycerol 3-phosphate => H+ + CoA + 1,2-diisoheptadecanoyl-sn-glycerol 3-phosphate | cytosol | 2.3.1.51 | BJKHBEAE_03511 or BJKHBEAE_03580 | -
rxn10220_c0: isoheptadecanoyl-phosphatidate cytidylyltransferase | CTP + 1,2-diisoheptadecanoyl-sn-glycerol 3-phosphate <=> PPi + H+ + CDP-1,2-diisoheptadecanoylglycerol | cytosol | 2.7.7.41 | BJKHBEAE_01666 or BJKHBEAE_04175 | -
rxn10215_c0: anteisoheptadecanoyl-1-acylglycerol-3-phosphate O-acyltransferase | fa12coa + 1-anteisoheptadecanoyl-sn-glycerol 3-phosphate => H+ + CoA + 1,2-dianteisoheptadecanoyl-sn-glycerol 3-phosphate | cytosol | 2.3.1.51 | BJKHBEAE_03511 or BJKHBEAE_03580 | -
rxn10221_c0: anteisoheptadecanoyl-phosphatidate cytidylyltransferase | CTP + 1,2-dianteisoheptadecanoyl-sn-glycerol 3-phosphate <=> PPi + H+ + CDP-1,2-dianteisoheptadecanoylglycerol | cytosol | 2.7.7.41 | BJKHBEAE_01666 or BJKHBEAE_04175 | -
rxn10216_c0: isotetradecanoyl-1-acylglycerol-3-phosphate O-acyltransferase | fa1coa + 1-isotetradecanoyl-sn-glycerol 3-phosphate => H+ + CoA + 1,2-diisotetradecanoyl-sn-glycerol 3-phosphate | cytosol | 2.3.1.51 | BJKHBEAE_03511 or BJKHBEAE_03580 | -
rxn10222_c0: isotetradecanoyl-phosphatidate cytidylyltransferase | CTP + 1,2-diisotetradecanoyl-sn-glycerol 3-phosphate <=> PPi + H+ + CDP-1,2-diisotetradecanoylglycerol | cytosol | 2.7.7.41 | BJKHBEAE_01666 or BJKHBEAE_04175 | -
rxn10217_c0: isopentadecanoyl-1-acylglycerol-3-phosphate O-acyltransferase | fa3coa + 1-isopentadecanoyl-sn-glycerol 3-phosphate => H+ + CoA + 1,2-diisopentadecanoyl-sn-glycerol 3-phosphate | cytosol | 2.3.1.51 | BJKHBEAE_03511 or BJKHBEAE_03580 | -
rxn10223_c0: isopentadecanoyl-phosphatidate cytidylyltransferase | CTP + 1,2-diisopentadecanoyl-sn-glycerol 3-phosphate <=> PPi + H+ + CDP-1,2-diisopentadecanoylglycerol | cytosol | 2.7.7.41 | BJKHBEAE_01666 or BJKHBEAE_04175 | -
rxn10218_c0: anteisopentadecanoyl-1-acylglycerol-3-phosphate O-acyltransferase | fa4coa + 1-anteisopentadecanoyl-sn-glycerol 3-phosphate => H+ + CoA + 1,2-dianteisopentadecanoyl-sn-glycerol 3-phosphate | cytosol | 2.3.1.51 | BJKHBEAE_03511 or BJKHBEAE_03580 | -
rxn10224_c0: anteisopentadecanoyl-phosphatidate cytidylyltransferase | CTP + 1,2-dianteisopentadecanoyl-sn-glycerol 3-phosphate <=> PPi + H+ + CDP-1,2-dianteisopentadecanoylglycerol | cytosol | 2.7.7.41 | BJKHBEAE_01666 or BJKHBEAE_04175 | -
rxn10219_c0: isohexadecanoyl-1-acylglycerol-3-phosphate O-acyltransferase | fa6coa + 1-isohexadecanoyl-sn-glycerol 3-phosphate => H+ + CoA + 1,2-diisohexadecanoyl-sn-glycerol 3-phosphate | cytosol | 2.3.1.51 | BJKHBEAE_03511 or BJKHBEAE_03580 | -
rxn10225_c0: isohexadecanoyl-phosphatidate cytidylyltransferase | CTP + 1,2-diisohexadecanoyl-sn-glycerol 3-phosphate <=> PPi + H+ + CDP-1,2-diisohexadecanoylglycerol | cytosol | 2.7.7.41 | BJKHBEAE_01666 or BJKHBEAE_04175 | -
rxn10457_c0: CDP-2-O-(3'-hydroxy)geranyl-3-O-geranyl-sn-glycerol synthase | CTP + 2-O-(3’-hydroxy)geranyl-3-O-geranyl-sn-glycerol => PPi + CDP-2-O-(3’-hydroxy)geranyl-3-O-geranyl-sn-glycerol | cytosol | 2.7.7.41 | BJKHBEAE_01666 or BJKHBEAE_04175 | -